lactate fermentation to acetate, CO2 and hydrogen (Desulfovibrionales) in an organism or community that the file does not name
Subsystem of Andres (Talon-Jost/SynCom), a genome-scale metabolic model of an organism or community that the file does not name. It holds 4 reactions and 5 genes.

1. (S)-Lactate:ferricytochrome-c 2-oxidoreductase, EC 1.1.2.3
   2 Cytochrome c3+ + L-Lactate => 2 H+ + Pyruvate + 2 Cytochrome c2+  (cytosol)
   Genes: gnl_DSMZ_unitig_0_quiver_consensus_4054990_4056117

2. (R)-Lactate:ferricytochrome-c-553 2-oxidoreductase, EC 1.1.2.5
   D-Lactate + 2 Ferricytochrome c-553 <=> Pyruvate + 2 Ferrocytochrome c-553  (cytosol)
   Genes: gnl_DSMZ_unitig_0_quiver_consensus_4374407_4375903 or gnl_DSMZ_unitig_0_quiver_consensus_4461072_4462472

3. acetyl-CoA:phosphate acetyltransferase, EC 2.3.1.8
   Phosphate + Acetyl-CoA <=> CoA + Acetylphosphate  (cytosol)
   Genes: gnl_DSMZ_unitig_0_quiver_consensus_1087378_1085300

4. ATP:acetate phosphotransferase, EC 2.7.2.15, 2.7.2.1
   ATP + Acetate <=> ADP + Acetylphosphate  (cytosol)
   Genes: gnl_DSMZ_unitig_0_quiver_consensus_1218742_1219917

Genes: gnl_DSMZ_unitig_0_quiver_consensus_4054990_4056117, gnl_DSMZ_unitig_0_quiver_consensus_1087378_1085300, gnl_DSMZ_unitig_0_quiver_consensus_1218742_1219917, gnl_DSMZ_unitig_0_quiver_consensus_4374407_4375903, gnl_DSMZ_unitig_0_quiver_consensus_4461072_4462472